# De Novo Triacylglycerol Biosynthesis TG(18:3(9Z,12Z,15Z)/22:0/18:3(9Z,12Z,15Z)) (SMP0025651, PW026526)

Organism: Homo sapiens
Category: Metabolic

## Description
A triglyceride (TG, triacylglycerol, TAG, or triacylglyceride) is an ester derived from glycerol and three fatty acids. Triglycerides are the main constituents of body fat in humans and other animals, as well as vegetable fat. They are also present in the blood to enable the bidirectional transference of adipose fat and blood glucose from the liver, and are a major component of human skin oils. (Wikipedia) De novo biosynthesis of triglycerides is also known as the phosphatidic acid pathway, and it is mainly associated with the liver and adipose tissue. All membrane-localized enzymes are coloured dark green in the image. First, dihydroxyacetone phosphate (or glycerone phosphate) from glycolysis is used by the cytosolic enzyme glycerol-3-phosphate dehydrogenase [NAD(+)] to synthesize sn-glycerol 3-phosphate. Second, the mitochondrial outer membrane enzyme glycerol-3-phosphate acyltransferase esterifies an acyl-group to the sn-1 position of sn-glycerol 3-phosphate to form 1-acyl-sn-glycerol 3-phosphate (lysophosphatidic acid or LPA). The next three steps are localized to the endoplasmic reticulum membrane. The enzyme 1-acyl-sn-glycerol-3-phosphate acyltransferase converts LPA into phosphatidic acid (1,2-diacyl-sn-glycerol 3-phosphate) by esterifying an acyl-group to the sn-2 position of the glycerol backbone. Next, magnesium-dependent phosphatidate phosphatase catalyzes the conversion of phosphatidic acid into diacylglycerol. Last, the enzyme diacylglycerol O-acyltransferase synthesizes triacylglycerol from diacylglycerol and a fatty acyl-CoA.

## Steps
1. NADH + Dihydroxyacetone phosphate + Hydrogen Ion => NAD + Glycerol 3-phosphate; catalysed by Glycerol-3-phosphate dehydrogenase [NAD(+)], cytoplasmic (GPD1)
2. alpha-Linolenoyl-CoA + Glycerol 3-phosphate => Coenzyme A + LPA(18:3(9Z,12Z,15Z)/0:0); catalysed by Glycerol-3-phosphate acyltransferase 1, mitochondrial (GPAM)
3. Docosanoyl-CoA + LPA(18:3(9Z,12Z,15Z)/0:0) => Coenzyme A + PA(18:3(9Z,12Z,15Z)/22:0); catalysed by 1-acyl-sn-glycerol-3-phosphate acyltransferase alpha (AGPAT1)
4. Water + PA(18:3(9Z,12Z,15Z)/22:0) => DG(18:3(9Z,12Z,15Z)/22:0/0:0) + Phosphate; catalysed by Phosphatidate phosphatase LPIN1 (LPIN1)
5. alpha-Linolenoyl-CoA + DG(18:3(9Z,12Z,15Z)/22:0/0:0) => Coenzyme A + TG(18:3(9Z,12Z,15Z)/22:0/18:3(9Z,12Z,15Z)); catalysed by Diacylglycerol O-acyltransferase 1 (DGAT1)

## Linked pathways
Glycolysis via Dihydroxyacetone phosphate

## Proteins
Glycerol-3-phosphate acyltransferase 1, mitochondrial (GPAM, Q9HCL2); Glycerol-3-phosphate dehydrogenase [NAD(+)], cytoplasmic (GPD1, P21695); 1-acyl-sn-glycerol-3-phosphate acyltransferase alpha (AGPAT1, Q99943); Diacylglycerol O-acyltransferase 1 (DGAT1, O75907); Phosphatidate phosphatase LPIN1 (LPIN1, Q14693)

## Metabolites
Coenzyme A; DG(18:3(9Z,12Z,15Z)/22:0/0:0); Dihydroxyacetone phosphate; Docosanoyl-CoA; Glycerol 3-phosphate; Hydrogen Ion; LPA(18:3(9Z,12Z,15Z)/0:0); NAD; NADH; PA(18:3(9Z,12Z,15Z)/22:0); Phosphate; TG(18:3(9Z,12Z,15Z)/22:0/18:3(9Z,12Z,15Z)); Water; alpha-Linolenoyl-CoA

## References
PMID 18238778, PMID 21873652, PMID 16214399, PMID 8944226, PMID 24549054, PMID 7772607, PMID 14702039, PMID 17974005